Path2Models BMID000000142683: Glycerolipid metabolism
Organism: Bifidobacterium asteroides (strain PRL2011)
5 reactions and 4 genes.
The model assigns no subsystems; reactions are grouped by the KEGG pathway of their KEGG reaction, so a group may be only a fragment of its pathway. Arrows are two-way because the pipeline did not curate directions.

1. ATP:(R)-glycerate 3-phosphotransferase (MNXR2756_i), EC 2.7.1.31
   H(+) + 3-phospho-D-glycerate + ADP <-> D-glycerate + ATP  (intracellular)
   Genes: BAST_0428
   KEGG R01514

2. acyl-CoA:1-acyl-sn-glycerol-3-phosphate 2-O-acyltransferase (MNXR7806_i), EC 2.3.1.51
   a 1,2-diacylglycerol-3-phosphate + CoA <-> 1-acyl-sn-glycerol 3-phosphate + acyl-CoA  (intracellular)
   Genes: BAST_0635
   KEGG R02241

3. glycerol:NAD+ 2-oxidoreductase (MNXR2755_i), EC 1.1.1.1, 1.1.1.14, 1.1.1.287, 1.1.1.6, 1.1.99.22
   H(+) + NADH(2-) + glycerone <-> NAD(+) + alditol  (intracellular)
   Genes: BAST_0696
   KEGG R01034

4. glycerol:NADP+ 2-oxidoreductase (glycerone-forming) (MNXR6857_i), EC 1.1.1.-, 1.1.1.156
   H(+) + glycerone + NADPH <-> NADP(+) + alditol  (intracellular)
   Genes: BAST_0696
   KEGG R01039

5. Digalactosyl-diacylglycerol galactohydrolase (MNXR36039_i), EC 3.2.1.22
   3-[alpha-D-galactosyl-(1->6)-beta-D-galactosyl]-1,2-diacyl-sn-glycerol + H2O <-> D-galactopyranose + 1,2-diacyl-3-beta-D-galactosyl-sn-glycerol  (intracellular)
   Genes: BAST_0057
   KEGG R04470